One subsystem of blankName (QuantitativeBiology/ai-hackathon-humangem), a genome-scale metabolic model of Homo sapiens: 59 reactions and 22 genes.

- CMP-N-acetylneuraminate + l2fn2m2masn → CMP + H+ + keratan sulfate I biosynthesis, precursor 1 in the Golgi apparatus. MAR07335 (EC 2.4.99.6), encoded by ST3GAL4 or ST3GAL3.
- keratan sulfate I biosynthesis, precursor 1 + UDP-N-acetylglucosamine → H+ + keratan sulfate I biosynthesis, precursor 2 + UDP in the Golgi apparatus. MAR07336, encoded by B3GNT7 or B3GNT2 or B4GAT1 or QTGAL or B3GNT4 or B3GNT8 or B3GNT3.
- keratan sulfate I biosynthesis, precursor 2 + UDP-galactose → H+ + keratan sulfate I biosynthesis, precursor 3 + UDP in the Golgi apparatus. MAR07337, encoded by B4GALT1 or B4GALT2 or B4GALT5 or B4GALT3.
- keratan sulfate I biosynthesis, precursor 3 + UDP-N-acetylglucosamine → H+ + keratan sulfate I biosynthesis, precursor 4 + UDP in the Golgi apparatus. MAR07338, encoded by B3GNT7 or B3GNT2 or B4GAT1 or QTGAL or B3GNT4 or B3GNT8 or B3GNT3.
- keratan sulfate I biosynthesis, precursor 4 + PAPS → H+ + keratan sulfate I biosynthesis, precursor 5 + PAP in the Golgi apparatus. MAR07339 (EC 2.8.2.-), encoded by CHST5 or CHST4 or CHST2 or CHST6.
- keratan sulfate I biosynthesis, precursor 5 + UDP-galactose → H+ + keratan sulfate I biosynthesis, precursor 6 + UDP in the Golgi apparatus. MAR07340, encoded by B4GALT1 or B4GALT2 or B4GALT5 or B4GALT3.
- keratan sulfate I biosynthesis, precursor 6 + UDP-N-acetylglucosamine → H+ + keratan sulfate I biosynthesis, precursor 7 + UDP in the Golgi apparatus. MAR07341, encoded by B3GNT7 or B3GNT2 or B4GAT1 or QTGAL or B3GNT4 or B3GNT8 or B3GNT3.
- keratan sulfate I biosynthesis, precursor 7 + PAPS → H+ + keratan sulfate I biosynthesis, precursor 8 + PAP in the Golgi apparatus. MAR07342 (EC 2.8.2.-), encoded by CHST5 or CHST4 or CHST2 or CHST6.
- keratan sulfate I biosynthesis, precursor 8 + UDP-galactose → H+ + keratan sulfate I biosynthesis, precursor 9 + UDP in the Golgi apparatus. MAR07343, encoded by B4GALT1 or B4GALT2 or B4GALT5 or B4GALT3.
- keratan sulfate I biosynthesis, precursor 9 + UDP-N-acetylglucosamine → H+ + keratan sulfate I biosynthesis, precursor 10 + UDP in the Golgi apparatus. MAR07344, encoded by B3GNT7 or B3GNT2 or B4GAT1 or QTGAL or B3GNT4 or B3GNT8 or B3GNT3.
- keratan sulfate I biosynthesis, precursor 10 + PAPS → H+ + keratan sulfate I biosynthesis, precursor 11 + PAP in the Golgi apparatus. MAR07345 (EC 2.8.2.-), encoded by CHST5 or CHST4 or CHST2 or CHST6.
- keratan sulfate I biosynthesis, precursor 11 + UDP-galactose → H+ + keratan sulfate I biosynthesis, precursor 12 + UDP in the Golgi apparatus. MAR07346, encoded by B4GALT1 or B4GALT2 or B4GALT5 or B4GALT3.
- keratan sulfate I biosynthesis, precursor 12 + UDP-N-acetylglucosamine → H+ + keratan sulfate I biosynthesis, precursor 13 + UDP in the Golgi apparatus. MAR07347, encoded by B3GNT7 or B3GNT2 or B4GAT1 or QTGAL or B3GNT4 or B3GNT8 or B3GNT3.
- keratan sulfate I biosynthesis, precursor 13 + PAPS → H+ + keratan sulfate I biosynthesis, precursor 14 + PAP in the Golgi apparatus. MAR07348 (EC 2.8.2.-), encoded by CHST5 or CHST4 or CHST2 or CHST6.
- keratan sulfate I biosynthesis, precursor 14 + UDP-galactose → H+ + keratan sulfate I biosynthesis, precursor 15 + UDP in the Golgi apparatus. MAR07349, encoded by B4GALT1 or B4GALT2 or B4GALT5 or B4GALT3.
- keratan sulfate I biosynthesis, precursor 15 + UDP-N-acetylglucosamine → H+ + keratan sulfate I biosynthesis, precursor 16 + UDP in the Golgi apparatus. MAR07350, encoded by B3GNT7 or B3GNT2 or B4GAT1 or QTGAL or B3GNT4 or B3GNT8 or B3GNT3.
- keratan sulfate I biosynthesis, precursor 16 + PAPS → H+ + keratan sulfate I biosynthesis, precursor 17 + PAP in the Golgi apparatus. MAR07351 (EC 2.8.2.-), encoded by CHST5 or CHST4 or CHST2 or CHST6.
- keratan sulfate I biosynthesis, precursor 17 + UDP-galactose → H+ + keratan sulfate I biosynthesis, precursor 18 + UDP in the Golgi apparatus. MAR07352, encoded by B4GALT1 or B4GALT2 or B4GALT5 or B4GALT3.
- keratan sulfate I biosynthesis, precursor 18 + UDP-N-acetylglucosamine → H+ + keratan sulfate I biosynthesis, precursor 19 + UDP in the Golgi apparatus. MAR07353, encoded by B3GNT7 or B3GNT2 or B4GAT1 or QTGAL or B3GNT4 or B3GNT8 or B3GNT3.
- keratan sulfate I biosynthesis, precursor 19 + PAPS → H+ + keratan sulfate I biosynthesis, precursor 20 + PAP in the Golgi apparatus. MAR07354 (EC 2.8.2.-), encoded by CHST5 or CHST4 or CHST2 or CHST6.
- keratan sulfate I biosynthesis, precursor 20 + UDP-galactose → H+ + keratan sulfate I biosynthesis, precursor 21 + UDP in the Golgi apparatus. MAR07355, encoded by B4GALT1 or B4GALT2 or B4GALT5 or B4GALT3.
- keratan sulfate I biosynthesis, precursor 21 + UDP-N-acetylglucosamine → H+ + keratan sulfate I biosynthesis, precursor 22 + UDP in the Golgi apparatus. MAR07356, encoded by B3GNT7 or B3GNT2 or B4GAT1 or QTGAL or B3GNT4 or B3GNT8 or B3GNT3.
- keratan sulfate I biosynthesis, precursor 22 + PAPS → H+ + keratan sulfate I biosynthesis, precursor 23 + PAP in the Golgi apparatus. MAR07357 (EC 2.8.2.-), encoded by CHST5 or CHST4 or CHST2 or CHST6.
- keratan sulfate I biosynthesis, precursor 23 + UDP-galactose → H+ + keratan sulfate I biosynthesis, precursor 24 + UDP in the Golgi apparatus. MAR07358, encoded by B4GALT1 or B4GALT2 or B4GALT5 or B4GALT3.
- keratan sulfate I biosynthesis, precursor 24 + UDP-N-acetylglucosamine → H+ + keratan sulfate I biosynthesis, precursor 25 + UDP in the Golgi apparatus. MAR07359, encoded by B3GNT7 or B3GNT2 or B4GAT1 or QTGAL or B3GNT4 or B3GNT8 or B3GNT3.
- keratan sulfate I biosynthesis, precursor 25 + PAPS → H+ + keratan sulfate I biosynthesis, precursor 26 + PAP in the Golgi apparatus. MAR07360 (EC 2.8.2.-), encoded by CHST5 or CHST4 or CHST2 or CHST6.
- keratan sulfate I biosynthesis, precursor 26 + UDP-galactose → H+ + keratan sulfate I biosynthesis, precursor 27 + UDP in the Golgi apparatus. MAR07361, encoded by B4GALT1 or B4GALT2 or B4GALT5 or B4GALT3.
- keratan sulfate I biosynthesis, precursor 27 + UDP-N-acetylglucosamine → H+ + keratan sulfate I biosynthesis, precursor 28 + UDP in the Golgi apparatus. MAR07362, encoded by B3GNT7 or B3GNT2 or B4GAT1 or QTGAL or B3GNT4 or B3GNT8 or B3GNT3.
- keratan sulfate I biosynthesis, precursor 28 + PAPS → H+ + keratan sulfate I biosynthesis, precursor 29 + PAP in the Golgi apparatus. MAR07363 (EC 2.8.2.-), encoded by CHST5 or CHST4 or CHST2 or CHST6.
- keratan sulfate I biosynthesis, precursor 29 + UDP-galactose → H+ + keratan sulfate I biosynthesis, precursor 30 + UDP in the Golgi apparatus. MAR07364, encoded by B4GALT1 or B4GALT2 or B4GALT5 or B4GALT3.
- keratan sulfate I biosynthesis, precursor 30 + UDP-N-acetylglucosamine → H+ + keratan sulfate I biosynthesis, precursor 31 + UDP in the Golgi apparatus. MAR07365, encoded by B3GNT7 or B3GNT2 or B4GAT1 or QTGAL or B3GNT4 or B3GNT8 or B3GNT3.
- keratan sulfate I biosynthesis, precursor 31 + PAPS → H+ + keratan sulfate I biosynthesis, precursor 32 + PAP in the Golgi apparatus. MAR07366 (EC 2.8.2.-), encoded by CHST5 or CHST4 or CHST2 or CHST6.
- keratan sulfate I biosynthesis, precursor 32 + UDP-galactose → H+ + keratan sulfate I biosynthesis, precursor 33 + UDP in the Golgi apparatus. MAR07367, encoded by B4GALT1 or B4GALT2 or B4GALT5 or B4GALT3.
- keratan sulfate I biosynthesis, precursor 33 + UDP-N-acetylglucosamine → H+ + keratan sulfate I biosynthesis, precursor 34 + UDP in the Golgi apparatus. MAR07368, encoded by B3GNT7 or B3GNT2 or B4GAT1 or QTGAL or B3GNT4 or B3GNT8 or B3GNT3.
- keratan sulfate I biosynthesis, precursor 34 + PAPS → H+ + keratan sulfate I biosynthesis, precursor 35 + PAP in the Golgi apparatus. MAR07369 (EC 2.8.2.-), encoded by CHST5 or CHST4 or CHST2 or CHST6.
- keratan sulfate I biosynthesis, precursor 35 + UDP-galactose → H+ + keratan sulfate I biosynthesis, precursor 36 + UDP in the Golgi apparatus. MAR07370, encoded by B4GALT1 or B4GALT2 or B4GALT5 or B4GALT3.
- keratan sulfate I biosynthesis, precursor 36 + PAPS → H+ + keratan sulfate I + PAP in the Golgi apparatus. MAR07371 (EC 2.8.2.17, 2.8.2.21), encoded by CHST3 or CHST7 or CHST1.
- CMP-N-acetylneuraminate + core 2 → CMP + H+ + keratan sulfate II biosynthesis, precursor 1 in the Golgi apparatus. MAR07442 (EC 2.4.99.4), encoded by ST3GAL1 or ST3GAL4 or ST3GAL2.
- keratan sulfate II biosynthesis, precursor 1 + UDP-galactose → H+ + keratan sulfate II biosynthesis, precursor 2 + UDP in the Golgi apparatus. MAR07443, encoded by B4GALT1 or B4GALT2 or B4GALT5 or B4GALT3.
- keratan sulfate II biosynthesis, precursor 2 + UDP-N-acetylglucosamine → H+ + keratan sulfate II biosynthesis, precursor 3 + UDP in the Golgi apparatus. MAR07444, encoded by B3GNT7 or B3GNT2 or B4GAT1 or QTGAL or B3GNT4 or B3GNT8 or B3GNT3.
- keratan sulfate II biosynthesis, precursor 3 + UDP-galactose → H+ + keratan sulfate II biosynthesis, precursor 4 + UDP in the Golgi apparatus. MAR07445, encoded by B4GALT1 or B4GALT2 or B4GALT5 or B4GALT3.
- keratan sulfate II biosynthesis, precursor 4 + UDP-N-acetylglucosamine → H+ + keratan sulfate II biosynthesis, precursor 5 + UDP in the Golgi apparatus. MAR07446, encoded by B3GNT7 or B3GNT2 or B4GAT1 or QTGAL or B3GNT4 or B3GNT8 or B3GNT3.
- keratan sulfate II biosynthesis, precursor 5 + PAPS → H+ + keratan sulfate II biosynthesis, precursor 6 + PAP in the Golgi apparatus. MAR07447 (EC 2.8.2.-), encoded by CHST5 or CHST4 or CHST2 or CHST6.
- keratan sulfate II biosynthesis, precursor 6 + UDP-galactose → H+ + keratan sulfate II biosynthesis, precursor 7 + UDP in the Golgi apparatus. MAR07448, encoded by B4GALT1 or B4GALT2 or B4GALT5 or B4GALT3.
- keratan sulfate II biosynthesis, precursor 7 + UDP-N-acetylglucosamine → H+ + keratan sulfate II biosynthesis, precursor 8 + UDP in the Golgi apparatus. MAR07449, encoded by B3GNT7 or B3GNT2 or B4GAT1 or QTGAL or B3GNT4 or B3GNT8 or B3GNT3.
- keratan sulfate II biosynthesis, precursor 8 + PAPS → H+ + keratan sulfate II biosynthesis, precursor 9 + PAP in the Golgi apparatus. MAR07450 (EC 2.8.2.-), encoded by CHST5 or CHST4 or CHST2 or CHST6.
- keratan sulfate II biosynthesis, precursor 9 + UDP-galactose → H+ + keratan sulfate II biosynthesis, precursor 10 + UDP in the Golgi apparatus. MAR07451, encoded by B4GALT1 or B4GALT2 or B4GALT5 or B4GALT3.
- keratan sulfate II biosynthesis, precursor 10 + PAPS → H+ + keratan sulfate II (core 2-linked) + PAP in the Golgi apparatus. MAR07452 (EC 2.8.2.17, 2.8.2.21), encoded by CHST3 or CHST7 or CHST1.
- core 4 + 2 UDP-galactose → 2 H+ + keratan sulfate II (core 4-linked), biosynthesis, precursor 1 + 2 UDP in the Golgi apparatus. MAR07471, encoded by B4GALT1 or B4GALT2 or B4GALT5 or B4GALT3.
- CMP-N-acetylneuraminate + keratan sulfate II (core 4-linked), biosynthesis, precursor 1 → CMP + H+ + keratan sulfate II (core 4-linked), biosynthesis, precursor 2 in the Golgi apparatus. MAR07472 (EC 2.4.99.4), encoded by ST3GAL1 or ST3GAL4 or ST3GAL2.
- keratan sulfate II (core 4-linked), biosynthesis, precursor 2 + UDP-N-acetylglucosamine → H+ + keratan sulfate II (core 4-linked), biosynthesis, precursor 3 + UDP in the Golgi apparatus. MAR07473, encoded by B3GNT7 or B3GNT2 or B4GAT1 or QTGAL or B3GNT4 or B3GNT8 or B3GNT3.
- keratan sulfate II (core 4-linked), biosynthesis, precursor 3 + UDP-galactose → H+ + keratan sulfate II (core 4-linked), biosynthesis, precursor 4 + UDP in the Golgi apparatus. MAR07474, encoded by B4GALT1 or B4GALT2 or B4GALT5 or B4GALT3.
- keratan sulfate II (core 4-linked), biosynthesis, precursor 4 + UDP-N-acetylglucosamine → H+ + keratan sulfate II (core 4-linked), biosynthesis, precursor 5 + UDP in the Golgi apparatus. MAR07475, encoded by B3GNT7 or B3GNT2 or B4GAT1 or QTGAL or B3GNT4 or B3GNT8 or B3GNT3.
- keratan sulfate II (core 4-linked), biosynthesis, precursor 5 + PAPS → H+ + keratan sulfate II (core 4-linked), biosynthesis, precursor 6 + PAP in the Golgi apparatus. MAR07476 (EC 2.8.2.-), encoded by CHST5 or CHST4 or CHST2 or CHST6.
- keratan sulfate II (core 4-linked), biosynthesis, precursor 6 + UDP-galactose → H+ + keratan sulfate II (core 4-linked), biosynthesis, precursor 7 + UDP in the Golgi apparatus. MAR07477, encoded by B4GALT1 or B4GALT2 or B4GALT5 or B4GALT3.
- keratan sulfate II (core 4-linked), biosynthesis, precursor 7 + UDP-N-acetylglucosamine → H+ + keratan sulfate II (core 4-linked), biosynthesis, precursor 8 + UDP in the Golgi apparatus. MAR07478, encoded by B3GNT7 or B3GNT2 or B4GAT1 or QTGAL or B3GNT4 or B3GNT8 or B3GNT3.
- keratan sulfate II (core 4-linked), biosynthesis, precursor 8 + PAPS → H+ + keratan sulfate II (core 4-linked), biosynthesis, precursor 9 + PAP in the Golgi apparatus. MAR07479 (EC 2.8.2.-), encoded by CHST5 or CHST4 or CHST2 or CHST6.
- keratan sulfate II (core 4-linked), biosynthesis, precursor 9 + UDP-galactose → H+ + keratan sulfate II (core 4-linked), biosynthesis, precursor 10 + UDP in the Golgi apparatus. MAR07480, encoded by B4GALT1 or B4GALT2 or B4GALT5 or B4GALT3.
- keratan sulfate II (core 4-linked), biosynthesis, precursor 10 + PAPS → H+ + keratan sulfate II (core 4-linked) + PAP in the Golgi apparatus. MAR07481 (EC 2.8.2.17, 2.8.2.21), encoded by CHST3 or CHST7 or CHST1.

Subsystem: Keratan sulfate biosynthesis